# Nicotinate and nicotinamide metabolism - Burkholderia mallei 6
KEGG pathway bmae00760
Organism: Burkholderia mallei 6 (Prokaryotes > Bacteria > Betaproteobacteria > Burkholderia)
Genes are placed on KEGG's reference pathway by orthology. The organism may not use every step.
Class: Metabolism > Metabolism of cofactors and vitamins

## NAD biosynthesis, aspartate => quinolinate => NAD (module M00115, complete in this genome)
(1) L-Aspartate => Iminoaspartate. L-Aspartate + Oxygen <=> Iminoaspartate + Hydrogen peroxide (R00481, EC 1.4.3.16). Catalysed by L-aspartate oxidase: nadB (DM78_2539). Alternatively: L-Aspartate + NAD+ <=> Iminoaspartate + NADH + H+ (R07410, EC 1.4.1.21). Catalysed by aspartate dehydrogenase: DM78_3324. Alternatively: L-Aspartate + NADP+ <=> Iminoaspartate + NADPH + H+ (R07407, EC 1.4.1.21). Catalysed by aspartate dehydrogenase: DM78_3324.
(2) Iminoaspartate => Quinolinate. Quinolinate + 2 H2O + Orthophosphate <=> Iminoaspartate + Glycerone phosphate (R04292, EC 2.5.1.72). Catalysed by quinolinate synthase: nadA (DM78_2541).
(3) Quinolinate => Nicotinate D-ribonucleotide. Nicotinate D-ribonucleotide + Diphosphate + CO2 <=> Quinolinate + 5-Phospho-alpha-D-ribose 1-diphosphate (R03348, EC 2.4.2.19). Catalysed by nicotinate-nucleotide pyrophosphorylase (carboxylating): nadC (DM78_2540).
(4) Nicotinate D-ribonucleotide <=> Deamino-NAD+. ATP + Nicotinate D-ribonucleotide <=> Diphosphate + Deamino-NAD+ (R03005, EC 2.7.7.18). Catalysed by nicotinate-nucleotide adenylyltransferase: DM78_2428.
(5) Deamino-NAD+ => NAD+. ATP + Deamino-NAD+ + Ammonia <=> AMP + Diphosphate + NAD+ (R00189, EC 6.3.1.5). Catalysed by NAD+ synthase: nadE (DM78_3379). Alternatively: ATP + Deamino-NAD+ + L-Glutamine + H2O <=> AMP + Diphosphate + NAD+ + L-Glutamate (R00257, EC 6.3.5.1). Catalysed by NAD+ synthase (glutamine-hydrolysing): nadE (DM78_2073).

## Further reactions
* Succinate semialdehyde => Succinate. Succinate semialdehyde + NAD+ + H2O <=> Succinate + NADH + H+ (R00713, EC 1.2.1.16). Catalysed by succinate-semialdehyde dehydrogenase / glutarate-semialdehyde dehydrogenase: gabD (DM78_4067).
* Succinate semialdehyde => Succinate. Succinate semialdehyde + NADP+ + H2O <=> Succinate + NADPH + H+ (R00714, EC 1.2.1.16, 1.2.1.79). Catalysed by succinate-semialdehyde dehydrogenase / glutarate-semialdehyde dehydrogenase: gabD.
* Nicotinate D-ribonucleotide <=> Nicotinate. Nicotinate D-ribonucleotide + Diphosphate + ADP + Orthophosphate <=> Nicotinate + 5-Phospho-alpha-D-ribose 1-diphosphate + ATP + H2O + H+ (R01724, EC 6.3.4.21). Catalysed by nicotinate phosphoribosyltransferase: pncB (DM78_1106).
* Nicotinate D-ribonucleotide => Nicotinate D-ribonucleoside. Nicotinate D-ribonucleotide + H2O <=> Nicotinate D-ribonucleoside + Orthophosphate (R03346, EC 3.1.3.5). Catalysed by 5'/3'-nucleotidase: surE (DM78_1686).
* Nicotinamide => Nicotinate. Nicotinamide + H2O <=> Nicotinate + Ammonia (R01268, EC 3.5.1.19). Catalysed by nicotinamidase/pyrazinamidase: DM78_1762.
* Nicotinamide D-ribonucleotide <=> NAD+. ATP + Nicotinamide D-ribonucleotide <=> Diphosphate + NAD+ (R00137, EC 2.7.7.18). Catalysed by nicotinate-nucleotide adenylyltransferase: DM78_2428.
* NAD+ => NADP+. ATP + NAD+ <=> ADP + NADP+ (R00104, EC 2.7.1.23). Catalysed by NAD+ kinase: DM78_2703.
* NAD+ <=> NADP+. NADPH + NAD+ + H+ <=> NADP+ + NADH + H+ (R13176, EC 7.1.1.1). Catalysed by proton-translocating NAD(P)+ transhydrogenase subunit alpha: DM78_547, DM78_548; proton-translocating NAD(P)+ transhydrogenase subunit beta: DM78_549.
* Nicotinamide D-ribonucleotide => Nicotinate D-ribonucleotide. Nicotinamide D-ribonucleotide + H2O <=> Nicotinate D-ribonucleotide + Ammonia (R02322, EC 3.5.1.42). Catalysed by nicotinamide-nucleotide amidase: ygaD (DM78_652).
* Nicotinamide D-ribonucleotide => Nicotinamide-beta-riboside. Nicotinamide D-ribonucleotide + H2O <=> Nicotinamide-beta-riboside + Orthophosphate (R02323, EC 3.1.3.5). Catalysed by 5'/3'-nucleotidase: surE.

## Modules complete in this genome
* NAD biosynthesis, aspartate => quinolinate => NAD (M00115)
